A KEGG organism pathway
Organism: Escherichia coli O18:K1:H7 IHE3034 (ExPEC) (Prokaryotes > Bacteria > Enterobacteria > Escherichia) (part 8 of 10)
The steps and any description are KEGG's general ones. This genome's genes are matched to them by orthology.

[Further reactions]
* alpha-D-Glucose <=> D-Fructose (R00878, EC 5.3.1.5). Catalysed by xylose isomerase: xylA (ECOK1_4012).
* D-Fructose <=> D-Fructose 6-phosphate. ATP + D-Fructose <=> ADP + D-Fructose 6-phosphate (R00760, EC 2.7.1.4). Catalysed by fructokinase: mak (ECOK1_0374), ECOK1_4099.
* D-Fructose 1-phosphate <=> Glycerone phosphate. D-Fructose 1-phosphate <=> Glycerone phosphate + D-Glyceraldehyde (R02568, EC 4.1.2.13). Catalysed by fructose-bisphosphate aldolase, class II: fbaA, ECOK1_4101; fructose-bisphosphate aldolase, class I: fbaB.
* D-Fructose 1-phosphate <=> D-Fructose 1,6-bisphosphate. ATP + D-Fructose 1-phosphate <=> ADP + D-Fructose 1,6-bisphosphate (R13203, EC 2.7.1.56). Catalysed by 1-phosphofructokinase: fruK (ECOK1_2400).
* D-Mannose <=> D-Mannose 6-phosphate. Protein N(pi)-phospho-L-histidine + D-Mannose <=> Protein histidine + D-Mannose 6-phosphate (R02630, EC 2.7.1.191). Catalysed by mannose PTS system EIIAB component: manX (ECOK1_1934); mannose PTS system EIIC component: manY (ECOK1_1935); mannose PTS system EIID component: manZ (ECOK1_1936).
* D-Fructose <=> D-Fructose 1-phosphate. Protein N(pi)-phospho-L-histidine + D-Fructose <=> Protein histidine + D-Fructose 1-phosphate (R03232, EC 2.7.1.202). Catalysed by fructose PTS system EIIA component: ECOK1_4104; fructose PTS system EIIB component: ECOK1_4103; fructose PTS system EIIBC or EIIC component: fruA (ECOK1_2399), ECOK1_4102.
* alpha-D-Glucose <=> beta-D-Glucose (R01602, EC 5.1.3.3). Catalysed by aldose 1-epimerase: galM, ECOK1_2888, ECOK1_4351.
* beta-D-Glucose <=> beta-D-Glucose 6-phosphate. ATP + beta-D-Glucose <=> ADP + beta-D-Glucose 6-phosphate (R01600, EC 2.7.1.2). Catalysed by glucokinase: glk.
* alpha-D-Glucose 6-phosphate <=> alpha-D-Glucose. Protein N(pi)-phospho-L-histidine + D-Glucose <=> Protein histidine + alpha-D-Glucose 6-phosphate (R02738, EC 2.7.1.199). Catalysed by sugar PTS system EIIA component: crr (ECOK1_2734); glucose PTS system EIICB or EIICBA component: ptsG (ECOK1_1208); maltose/glucose PTS system EIICB component: malX (ECOK1_1739), ECOK1_3218; glucose PTS system EIICBA or EIICB component: ptsG (ECOK1_4283).
* CTP <=> CMP. CTP + H2O <=> CMP + Diphosphate (R00515, EC 3.6.1.65, 3.6.1.9, 3.6.1.-). Catalysed by nucleoside triphosphate diphosphatase: ECOK1_3155; nucleoside triphosphate pyrophosphatase: maf (ECOK1_3660); (d)CTP diphosphatase: nudG (ECOK1_1880).
* CMP <=> Cytosine. CMP + H2O <=> Cytosine + D-Ribose 5-phosphate (R00510, EC 3.2.2.10). Catalysed by pyrimidine/purine-5'-nucleotide nucleosidase: ECOK1_3171.
* CMP <=> Cytidine. CMP + H2O <=> Cytidine + Orthophosphate (R00511, EC 3.1.3.5, 3.1.3.-). Catalysed by 5'-nucleotidase: nagD; 5'/3'-nucleotidase: surE; pyrimidine 5'-nucleotidase: yjjG (ECOK1_4885); 5'-nucleotidase / UDP-sugar diphosphatase: ushA.
* Cytidine <=> Uridine. Cytidine + H2O <=> Uridine + Ammonia (R01878, EC 3.5.4.5). Catalysed by cytidine deaminase: cdd (ECOK1_2373).
* Uridine <=> Uracil. Uridine + H2O <=> Uracil + D-Ribose (R01080, EC 3.2.2.8). Catalysed by pyrimidine-specific ribonucleoside hydrolase: ECOK1_0654; ribosylpyrimidine nucleosidase: ECOK1_2394; non-specific riboncleoside hydrolase: rihC (ECOK1_0026).
* Uracil <=> Cytosine. Cytosine + H2O <=> Uracil + Ammonia (R00974, EC 3.5.4.1). Catalysed by cytosine/creatinine deaminase: codA (ECOK1_0333).
* Uracil <=> Pseudouridine 5'-phosphate. Uracil + D-Ribose 5-phosphate <=> Pseudouridine 5'-phosphate + H2O (R01055, EC 4.2.1.70). Catalysed by pseudouridylate synthase: ECOK1_2397.
* Cytidine <=> Cytosine. Cytidine + H2O <=> Cytosine + D-Ribose (R02137, EC 3.2.2.8). Catalysed by pyrimidine-specific ribonucleoside hydrolase: ECOK1_0654; ribosylpyrimidine nucleosidase: ECOK1_2394; non-specific riboncleoside hydrolase: rihC.
* Cytidine <=> Cytosine. Cytidine + Orthophosphate <=> Cytosine + alpha-D-Ribose 1-phosphate (R02296, EC 2.4.2.2). Catalysed by purine/pyrimidine-nucleoside phosphorylase: ECOK1_0370.
* CMP <=> Cytidine. ATP + Cytidine <=> ADP + CMP (R00513, EC 2.7.1.48). Catalysed by uridine kinase: udk (ECOK1_2296).
* CMP <=> Cytidine. UTP + Cytidine <=> UDP + CMP (R00516). Catalysed by uridine kinase: udk.
* CMP <=> Cytidine. GTP + Cytidine <=> GDP + CMP (R00517, EC 2.7.1.48). Catalysed by uridine kinase: udk.
* CMP <=> Cytidine. dATP + Cytidine <=> dADP + CMP (R01548). Catalysed by uridine kinase: udk.
* CMP <=> Cytidine. dGTP + Cytidine <=> dGDP + CMP (R02091). Catalysed by uridine kinase: udk.
* CMP <=> Cytidine. dCTP + Cytidine <=> dCDP + CMP (R02371). Catalysed by uridine kinase: udk.
* CMP <=> Cytidine. dUTP + Cytidine <=> dUDP + CMP (R02372). Catalysed by uridine kinase: udk.
* CDP <=> CMP. ATP + CMP <=> ADP + CDP (R00512, EC 2.7.4.25). Catalysed by CMP/dCMP kinase: cmk (ECOK1_0977).
* dCTP <=> dCMP. dCTP + H2O <=> dCMP + Diphosphate (R01668, EC 3.6.1.65). Catalysed by (d)CTP diphosphatase: nudG.
* dCTP <=> dUTP. dCTP + H2O <=> dUTP + Ammonia (R02325, EC 3.5.4.13). Catalysed by dCTP deaminase: dcd (ECOK1_2295).
* dUDP <=> dUMP. ATP + dUMP <=> ADP + dUDP (R02098, EC 2.7.4.9). Catalysed by dTMP kinase: tmk.
* dUTP <=> UTP. UTP + Formate <=> dUTP + CO2 + H2O (R11635, EC 1.1.98.6). Catalysed by ribonucleoside-triphosphate reductase (formate): nrdD.
* CTP <=> dCTP. CTP + Formate <=> dCTP + CO2 + H2O (R11636, EC 1.1.98.6). Catalysed by ribonucleoside-triphosphate reductase (formate): nrdD.
* L-Serine <=> D-Serine (R00589, EC 5.1.1.10). Catalysed by amino-acid racemase: ECOK1_3243.
* D-Serine <=> Pyruvate. D-Serine <=> Pyruvate + Ammonia (R00221, EC 4.3.1.18). Catalysed by D-serine dehydratase: dsdA (ECOK1_2682).
* L-Serine <=> Dehydroalanine. L-Serine <=> Dehydroalanine + H2O (R00590, EC 4.3.1.17). Catalysed by L-serine dehydratase: sdaA, sdaB.
* L-Serine <=> 5,10-Methylenetetrahydromethanopterin. L-Serine + 5,6,7,8-Tetrahydromethanopterin <=> 5,10-Methylenetetrahydromethanopterin + Glycine + H2O (R09099, EC 2.1.2.1). Catalysed by glycine hydroxymethyltransferase: glyA.
* D-Glycerate <=> 2-Hydroxy-3-oxopropanoate. D-Glycerate + NAD+ <=> 2-Hydroxy-3-oxopropanoate + NADH + H+ (R01745, EC 1.1.1.60). Catalysed by 2-hydroxy-3-oxopropionate reductase: ECOK1_0492, garR (ECOK1_3548), glxR (ECOK1_4833).
* D-Glycerate <=> 2-Hydroxy-3-oxopropanoate. D-Glycerate + NADP+ <=> 2-Hydroxy-3-oxopropanoate + NADPH + H+ (R01747, EC 1.1.1.60). Catalysed by 2-hydroxy-3-oxopropionate reductase: ECOK1_0492, garR, glxR.
* Chitin <=> N-Acetyl-D-glucosamine. Chitin + H2O <=> N-Acetyl-D-glucosamine + Chitin (R01206, EC 3.2.1.14). Catalysed by bifunctional chitinase/lysozyme: chiA (ECOK1_3757).
* Chitin <=> Chitobiose. Chitin + H2O <=> Chitobiose + Chitin (R02334, EC 3.2.1.14). Catalysed by bifunctional chitinase/lysozyme: chiA.
* Chitobiose <=> N-Acetyl-D-glucosamine. Chitobiose + H2O <=> 2 N-Acetyl-D-glucosamine (R00022, EC 3.2.1.52). Catalysed by beta-N-acetylhexosaminidase: nagZ (ECOK1_1215).
* Uroporphyrinogen I <=> Coproporphyrinogen I. Uroporphyrinogen I <=> Coproporphyrinogen I + 4 CO2 (R04972, EC 4.1.1.37). Catalysed by uroporphyrinogen decarboxylase: hemE.
* Heme <=> Heme O. Heme + H2O + trans,trans-Farnesyl diphosphate <=> Heme O + Diphosphate (R07411, EC 2.5.1.141). Catalysed by heme o synthase: cyoE (ECOK1_0408).
* Hydroxyproline <=> L-1-Pyrroline-3-hydroxy-5-carboxylate. Hydroxyproline + NAD+ <=> L-1-Pyrroline-3-hydroxy-5-carboxylate + NADH + H+ (R03291, EC 1.5.1.2). Catalysed by pyrroline-5-carboxylate reductase: proC.
* Hydroxyproline <=> L-1-Pyrroline-3-hydroxy-5-carboxylate. Hydroxyproline + NADP+ <=> L-1-Pyrroline-3-hydroxy-5-carboxylate + NADPH + H+ (R03293, EC 1.5.1.2). Catalysed by pyrroline-5-carboxylate reductase: proC.
* alpha-D-Ribose 1-phosphate <=> D-Ribose 5-phosphate (R01057, EC 5.4.2.2, 5.4.2.7). Catalysed by phosphoglucomutase: pgm; phosphopentomutase: ECOK1_3793, deoB (ECOK1_4949).
* UMP <=> UTP. UTP + H2O <=> UMP + Diphosphate (R00662, EC 3.6.1.9, 3.6.1.-). Catalysed by nucleoside triphosphate diphosphatase: ECOK1_3155; nucleoside triphosphate pyrophosphatase: maf; UTP pyrophosphatase: ECOK1_3515.
* UMP <=> Uridine. UMP + H2O <=> Uridine + Orthophosphate (R00963, EC 3.1.3.5, 3.1.3.-). Catalysed by 5'-nucleotidase: nagD; 5'/3'-nucleotidase: surE; pyrimidine 5'-nucleotidase: yjjG; 5'-nucleotidase / UDP-sugar diphosphatase: ushA.
* UMP <=> Uracil. UMP + Diphosphate <=> Uracil + 5-Phospho-alpha-D-ribose 1-diphosphate (R00966, EC 2.4.2.9). Catalysed by uracil phosphoribosyltransferase: upp (ECOK1_2794).
* UMP <=> Uridine. UTP + Uridine <=> UDP + UMP (R00967). Catalysed by uridine kinase: udk.
* UMP <=> Uridine. GTP + Uridine <=> GDP + UMP (R00968, EC 2.7.1.48). Catalysed by uridine kinase: udk.
* UMP <=> Uridine. ITP + Uridine <=> IDP + UMP (R00970). Catalysed by uridine kinase: udk.
* UMP <=> Uridine. dGTP + Uridine <=> dGDP + UMP (R01880). Catalysed by uridine kinase: udk.
* UMP <=> Uridine. dTTP + Uridine <=> dTDP + UMP (R02097). Catalysed by uridine kinase: udk.
* UMP <=> Uridine. dCTP + Uridine <=> dCDP + UMP (R02327). Catalysed by uridine kinase: udk.
* UMP <=> Uridine. dUTP + Uridine <=> dUDP + UMP (R02332). Catalysed by uridine kinase: udk.
* UMP <=> Uracil. UMP + H2O <=> Uracil + D-Ribose 5-phosphate (R12955, EC 3.2.2.10). Catalysed by pyrimidine/purine-5'-nucleotide nucleosidase: ECOK1_3171.
* Riboflavin <=> FMN. FMN + H2O <=> Riboflavin + Orthophosphate (R00548, EC 3.1.3.102, 3.1.3.2). Catalysed by 4-phytase / acid phosphatase: appA (ECOK1_1042); acid phosphatase (class B): aphA (ECOK1_4556); FMN hydrolase / 5-amino-6-(5-phospho-D-ribitylamino)uracil phosphatase: ybjI; FMN hydrolase / 5-amino-6-(5-phospho-D-ribitylamino)uracil phosphatase: ECOK1_4261.
* Thiamin diphosphate <=> Thiamin monophosphate. Thiamin diphosphate + H2O <=> Thiamin monophosphate + Orthophosphate (R00615, EC 3.6.1.-). Catalysed by ribosome biogenesis GTPase / thiamine phosphate phosphatase: rsgA.
* Thiamin diphosphate <=> Thiamin triphosphate. Thiamin diphosphate + ADP <=> Thiamin triphosphate + AMP (R11319, EC 2.7.4.3). Catalysed by adenylate kinase: adk.
* Inositol 1-phosphate <=> myo-Inositol. Inositol 1-phosphate + H2O <=> myo-Inositol + Orthophosphate (R01185, EC 3.1.3.25). Catalysed by myo-inositol-1(or 4)-monophosphatase: suhB.
* Menaquinone <=> Menaquinol. Menaquinone + H+ + NADH <=> Menaquinol + NAD+ (R02964, EC 1.6.5.2). Catalysed by NAD(P)H dehydrogenase (quinone): wrbA (ECOK1_1056), ECOK1_3118; NAD(P)H dehydrogenase (quinone): ECOK1_4731.
* 2-Polyprenyl-6-methoxyphenol <=> 2-Polyprenyl-6-methoxy-1,4-benzoquinone. 2-Polyprenyl-6-methoxyphenol + Oxygen <=> 2-Polyprenyl-6-methoxy-1,4-benzoquinone + H2O (R08773, EC 1.14.13.-). Catalysed by 2-octaprenyl-6-methoxyphenol hydroxylase: ubiH.
* 2-Polyprenyl-6-methoxy-1,4-benzoquinone <=> 2-Polyprenyl-3-methyl-6-methoxy-1,4-benzoquinone. 2-Polyprenyl-6-methoxy-1,4-benzoquinone + S-Adenosyl-L-methionine <=> 2-Polyprenyl-3-methyl-6-methoxy-1,4-benzoquinone + S-Adenosyl-L-homocysteine (R08774). Catalysed by demethylmenaquinone methyltransferase / 2-methoxy-6-polyprenyl-1,4-benzoquinol methylase: ubiE.
* 2-Polyprenyl-3-methyl-6-methoxy-1,4-benzoquinone <=> 2-Polyprenyl-3-methyl-5-hydroxy-6-methoxy-1,4-benzoquinone. 2-Polyprenyl-3-methyl-6-methoxy-1,4-benzoquinone + Reduced acceptor + Oxygen <=> 2-Polyprenyl-3-methyl-5-hydroxy-6-methoxy-1,4-benzoquinone + Acceptor + H2O (R08775, EC 1.14.13.-). Catalysed by 3-demethoxyubiquinol 3-hydroxylase: ubiF.
* Links Ubiquinol and Ubiquinone. 2 Ubiquinol + Oxygen + 4 H+ <=> 2 Ubiquinone + 2 H2O + 4 H+ (R11325, EC 7.1.1.7). Catalysed by cytochrome bd ubiquinol oxidase subunit I: cydA (ECOK1_0732), ECOK1_1039; cytochrome bd ubiquinol oxidase subunit II: cydB (ECOK1_0733), cydB (ECOK1_1040).
* Links Ubiquinol and Ubiquinone. 2 Ubiquinol + Oxygen + 8 H+ <=> 2 Ubiquinone + 2 H2O + 8 H+ (R11335, EC 7.1.1.3). Catalysed by cytochrome o ubiquinol oxidase subunit II: cyoA (ECOK1_0412); cytochrome o ubiquinol oxidase subunit I: cyoB (ECOK1_0411).
* meso-2,6-Diaminoheptanedioate <=> UDP-N-acetylmuramoyl-L-alanyl-gamma-D-glutamyl-meso-2,6-diaminopimelate. ATP + UDP-N-acetylmuramoyl-L-alanyl-D-glutamate + meso-2,6-Diaminoheptanedioate <=> ADP + Orthophosphate + UDP-N-acetylmuramoyl-L-alanyl-gamma-D-glutamyl-meso-2,6-diaminopimelate (R02788, EC 6.3.2.13). Catalysed by UDP-N-acetylmuramoyl-L-alanyl-D-glutamate--2,6-diaminopimelate ligase: murE (ECOK1_0086).
* UDP-N-acetylmuramoyl-L-alanyl-gamma-D-glutamyl-meso-2,6-diaminopimelate <=> UDP-N-acetylmuramoyl-L-alanyl-D-glutamyl-6-carboxy-L-lysyl-D-alanyl-D-alanine. ATP + UDP-N-acetylmuramoyl-L-alanyl-gamma-D-glutamyl-meso-2,6-diaminopimelate + D-Alanyl-D-alanine <=> ADP + Orthophosphate + UDP-N-acetylmuramoyl-L-alanyl-D-glutamyl-6-carboxy-L-lysyl-D-alanyl-D-alanine (R04617, EC 6.3.2.10). Catalysed by UDP-N-acetylmuramoyl-tripeptide--D-alanyl-D-alanine ligase: murF (ECOK1_0087).
* UDP-N-acetylmuramoyl-L-alanyl-D-glutamyl-6-carboxy-L-lysyl-D-alanyl-D-alanine <=> Undecaprenyl-diphospho-N-acetylmuramoyl-L-alanyl-D-glutamyl-meso-2,6-diaminopimeloyl-D-alanyl-D-alanine. UDP-N-acetylmuramoyl-L-alanyl-D-glutamyl-6-carboxy-L-lysyl-D-alanyl-D-alanine + di-trans,poly-cis-Undecaprenyl phosphate <=> UMP + Undecaprenyl-diphospho-N-acetylmuramoyl-L-alanyl-D-glutamyl-meso-2,6-diaminopimeloyl-D-alanyl-D-alanine (R05630, EC 2.7.8.13). Catalysed by phospho-N-acetylmuramoyl-pentapeptide-transferase: mraY (ECOK1_0088).
* Undecaprenyl-diphospho-N-acetylmuramoyl-L-alanyl-D-glutamyl-meso-2,6-diaminopimeloyl-D-alanyl-D-alanine <=> Undecaprenyl-diphospho-N-acetylmuramoyl-(N-acetylglucosamine)-L-alanyl-D-glutamyl-meso-2,6-diaminopimeloyl-D-alanyl-D-alanine. Undecaprenyl-diphospho-N-acetylmuramoyl-L-alanyl-D-glutamyl-meso-2,6-diaminopimeloyl-D-alanyl-D-alanine + UDP-N-acetyl-alpha-D-glucosamine <=> Undecaprenyl-diphospho-N-acetylmuramoyl-(N-acetylglucosamine)-L-alanyl-D-glutamyl-meso-2,6-diaminopimeloyl-D-alanyl-D-alanine + UDP (R05032, EC 2.4.1.227). Catalysed by UDP-N-acetylglucosamine--N-acetylmuramyl-(pentapeptide) pyrophosphoryl-undecaprenol N-acetylglucosamine transferase: murG (ECOK1_0091).
* UDP-glucose <=> D-Glucose 1-phosphate. UDP-glucose + H2O <=> UMP + D-Glucose 1-phosphate (R00287, EC 3.6.1.9). Catalysed by nucleoside triphosphate diphosphatase: ECOK1_3155.
* Sucrose <=> D-Glucose + D-Fructose. Sucrose + H2O <=> D-Fructose + D-Glucose (R00801, EC 3.2.1.20). Catalysed by alpha-glucosidase: malZ (ECOK1_0383).
* alpha,alpha-Trehalose <=> D-Glucose. alpha,alpha-Trehalose + H2O <=> 2 D-Glucose (R00010, EC 3.2.1.28). Catalysed by alpha,alpha-trehalase: treA (ECOK1_1348), ECOK1_3959.
* UDP-glucose <=> alpha,alpha'-Trehalose 6-phosphate. UDP-glucose + alpha-D-Glucose 6-phosphate <=> UDP + alpha,alpha'-Trehalose 6-phosphate (R02737, EC 2.4.1.15). Catalysed by trehalose 6-phosphate synthase: otsA (ECOK1_2012).
* alpha,alpha'-Trehalose 6-phosphate <=> D-Glucose. H2O + alpha,alpha'-Trehalose 6-phosphate <=> D-Glucose + D-Glucose 6-phosphate (R00837, EC 3.2.1.93). Catalysed by trehalose-6-phosphate hydrolase: treC (ECOK1_4756).
* alpha,alpha'-Trehalose 6-phosphate <=> alpha,alpha-Trehalose. alpha,alpha'-Trehalose 6-phosphate + H2O <=> alpha,alpha-Trehalose + Orthophosphate (R02778, EC 3.1.3.12). Catalysed by trehalose 6-phosphate phosphatase: otsB (ECOK1_2013).
* UDP-glucose <=> Cellulose. UDP-glucose + Cellulose <=> UDP + Cellulose (R02889, EC 2.4.1.12). Catalysed by cellulose synthase (UDP-forming): bcsA (ECOK1_3974).
* Cellobiose <=> D-Glucose. Cellobiose + H2O <=> 2 D-Glucose (R00306, EC 3.2.1.21). Catalysed by beta-glucosidase: bglX.
* Cellodextrin <=> Cellobiose. Cellodextrin + (n-2) H2O <=> (n-2) D-Glucose + Cellobiose (R02887, EC 3.2.1.21). Catalysed by beta-glucosidase: bglX.
* beta-D-Glucoside <=> D-Glucose. beta-D-Glucoside + H2O <=> D-Glucose + ROH (R03527, EC 3.2.1.21). Catalysed by beta-glucosidase: bglX.
* D-Glucarate <=> 5-Dehydro-4-deoxy-D-glucarate. D-Glucarate <=> 5-Dehydro-4-deoxy-D-glucarate + H2O (R02752, EC 4.2.1.40). Catalysed by glucarate dehydratase: ECOK1_3162.
* 5-Dehydro-4-deoxy-D-glucarate <=> 2-Hydroxy-3-oxopropanoate. 5-Dehydro-4-deoxy-D-glucarate <=> Pyruvate + 2-Hydroxy-3-oxopropanoate (R02754, EC 4.1.2.20). Catalysed by 2-dehydro-3-deoxyglucarate aldolase: garL.
* D-Glucarate <=> 2-Dehydro-3-deoxy-D-glucarate. D-Glucarate <=> 2-Dehydro-3-deoxy-D-glucarate + H2O (R08056, EC 4.2.1.40). Catalysed by glucarate dehydratase: ECOK1_3162.
* L-Gulonate <=> D-Fructuronate. L-Gulonate + NAD+ <=> D-Fructuronate + NADH + H+ (R10848, EC 1.1.1.380). Catalysed by L-gulonate 5-dehydrogenase: rspB (ECOK1_1697).
* 3-Dehydro-L-gulonate <=> (4R,5S)-4,5,6-Trihydroxy-2,3-dioxohexanoate. 3-Dehydro-L-gulonate + NAD+ <=> (4R,5S)-4,5,6-Trihydroxy-2,3-dioxohexanoate + NADH + H+ (R02637, EC 1.1.1.130). Catalysed by 3-dehydro-L-gulonate 2-dehydrogenase: dlgD (ECOK1_4022).
* 3-Dehydro-L-gulonate <=> (4R,5S)-4,5,6-Trihydroxy-2,3-dioxohexanoate. 3-Dehydro-L-gulonate + NADP+ <=> (4R,5S)-4,5,6-Trihydroxy-2,3-dioxohexanoate + NADPH + H+ (R02639, EC 1.1.1.130). Catalysed by 3-dehydro-L-gulonate 2-dehydrogenase: dlgD.
* 3-Dehydro-L-gulonate <=> 3-Dehydro-L-gulonate 6-phosphate. 3-Dehydro-L-gulonate + ATP <=> 3-Dehydro-L-gulonate 6-phosphate + ADP (R07127, EC 2.7.1.53). Catalysed by L-xylulokinase: lyx (ECOK1_4028).
* L-Xylulose <=> L-Xylulose 5-phosphate. ATP + L-Xylulose <=> ADP + L-Xylulose 5-phosphate (R01901, EC 2.7.1.53). Catalysed by L-xylulokinase: lyx.
* L-Xylulose <=> L-Xylulose 1-phosphate. ATP + L-Xylulose <=> ADP + L-Xylulose 1-phosphate (R01902, EC 2.7.1.5). Catalysed by rhamnulokinase: rhaB (ECOK1_4371).
* L-Xylulose 1-phosphate <=> Glycolaldehyde. L-Xylulose 1-phosphate <=> Glycerone phosphate + Glycolaldehyde (R01785, EC 4.1.2.19). Catalysed by rhamnulose-1-phosphate aldolase: rhaD (ECOK1_4369).
* L-Arabinose <=> L-Ribulose (R01761, EC 5.3.1.4). Catalysed by L-arabinose isomerase: araA (ECOK1_0061).
* O-Succinyl-L-homoserine <=> 2-Oxobutanoate. O-Succinyl-L-homoserine + H2O <=> 2-Oxobutanoate + Succinate + Ammonia (R00999, EC 2.5.1.48). Catalysed by cystathionine gamma-synthase: metB.
* O-Succinyl-L-homoserine <=> L-Homocysteine. O-Succinyl-L-homoserine + Hydrogen sulfide <=> L-Homocysteine + Succinate (R01288, EC 2.5.1.48). Catalysed by cystathionine gamma-synthase: metB.
* 3-Hydroxyanthranilate <=> Cinnavalininate. 2 3-Hydroxyanthranilate + 4 Oxygen <=> Cinnavalininate + 2 Superoxide + 2 Hydrogen peroxide + 2 H+ (R02670, EC 1.11.1.21, 1.11.1.6). Catalysed by catalase: katE (ECOK1_1852); catalase-peroxidase: katG.
* Nicotinate D-ribonucleotide <=> Nicotinate. Nicotinate D-ribonucleotide + Diphosphate + ADP + Orthophosphate <=> Nicotinate + 5-Phospho-alpha-D-ribose 1-diphosphate + ATP + H2O + H+ (R01724, EC 6.3.4.21). Catalysed by nicotinate phosphoribosyltransferase: pncB (ECOK1_0998).
* Nicotinate <=> Nicotinamide. Nicotinamide + H2O <=> Nicotinate + Ammonia (R01268, EC 3.5.1.19). Catalysed by nicotinamidase/pyrazinamidase: pncA (ECOK1_1887).
* Nicotinate D-ribonucleotide <=> Deamino-NAD+. Deamino-NAD+ + H2O <=> AMP + Nicotinate D-ribonucleotide (R03004, EC 3.6.1.22, 3.6.1.9). Catalysed by NAD+ diphosphatase: nudC (ECOK1_4472); nucleoside triphosphate diphosphatase: ECOK1_3155.
* Nicotinate D-ribonucleotide <=> Nicotinate D-ribonucleoside. Nicotinate D-ribonucleotide + H2O <=> Nicotinate D-ribonucleoside + Orthophosphate (R03346, EC 3.1.3.5). Catalysed by 5'-nucleotidase: nagD; 5'/3'-nucleotidase: surE; 5'-nucleotidase / UDP-sugar diphosphatase: ushA.
* Nicotinate D-ribonucleoside <=> Nicotinate. Nicotinate D-ribonucleoside + Orthophosphate <=> Nicotinate + alpha-D-Ribose 1-phosphate + H+ (R02295, EC 2.4.2.1). Catalysed by purine-nucleoside phosphorylase: xapA; purine-nucleoside phosphorylase: deoD.
* NAD+ <=> NADP+. ATP + NAD+ <=> ADP + NADP+ (R00104, EC 2.7.1.23). Catalysed by NAD+ kinase: ppnK (ECOK1_2960).
* NAD+ <=> NADP+. NADPH + NAD+ <=> NADP+ + NADH (R00112, EC 1.6.1.1). Catalysed by NAD(P) transhydrogenase: sthA (ECOK1_4435).
* NAD+ <=> Nicotinamide. NAD+ + Histone N6-acetyl-L-lysine + H2O <=> Nicotinamide + Histone-L-lysine + O-Acetyl-ADP-ribose + H+ (R10633, EC 2.3.1.286). Catalysed by NAD-dependent protein deacetylase/lipoamidase: npdA (ECOK1_1228).
* NAD+ <=> Nicotinamide. NAD+ + Protein N6-acetyl-L-lysine + H2O <=> Nicotinamide + Protein lysine + O-Acetyl-ADP-ribose + H+ (R10634, EC 2.3.1.286). Catalysed by NAD-dependent protein deacetylase/lipoamidase: npdA.
* NAD+ <=> NADP+. NADPH + NAD+ + H+ <=> NADP+ + NADH + H+ (R13176, EC 7.1.1.1). Catalysed by proton-translocating NAD(P)+ transhydrogenase subunit alpha: pntA (ECOK1_1721); proton-translocating NAD(P)+ transhydrogenase subunit beta: ECOK1_1720.
* dGDP <=> dGTP. dGTP + Pyruvate <=> dGDP + Phosphoenolpyruvate (R01858, EC 2.7.1.40). Catalysed by pyruvate kinase: pykF, pykA.
* dGDP <=> dGMP. ATP + dGMP <=> ADP + dGDP (R02090, EC 2.7.4.8). Catalysed by guanylate kinase: gmk.
* dCDP <=> dCMP. ATP + dCMP <=> ADP + dCDP (R01665, EC 2.7.4.25). Catalysed by CMP/dCMP kinase: cmk.
* 2-(alpha-D-Mannosyl)-3-phosphoglycerate <=> 2-O-(alpha-D-Mannosyl)-D-glycerate. 2-(alpha-D-Mannosyl)-3-phosphoglycerate + H2O <=> 2-O-(alpha-D-Mannosyl)-D-glycerate + Orthophosphate (R05790, EC 3.1.3.70). Catalysed by mannosyl-3-phosphoglycerate phosphatase: ECOK1_2072.
* L-Galactonate <=> D-Tagaturonate. L-Galactonate + NAD+ <=> D-Tagaturonate + NADH + H+ (R12146, EC 1.1.1.414). Catalysed by L-galactonate 5-dehydrogenase: ECOK1_4867.
* L-Alanine <=> D-Alanine (R00401, EC 5.1.1.1). Catalysed by alanine racemase: alr (ECOK1_1336), alr (ECOK1_4543).
* Formate <=> CO2. Formate + NAD+ <=> H+ + CO2 + NADH (R00519, EC 1.17.1.9). Catalysed by formate dehydrogenase major subunit: fdoG (ECOK1_4362); formate dehydrogenase iron-sulfur subunit: fdoH (ECOK1_4361); formate dehydrogenase subunit gamma: fdoI (ECOK1_4360).
* Formyl-CoA <=> Oxalyl-CoA. Oxalyl-CoA <=> Formyl-CoA + CO2 (R01908, EC 4.1.1.8). Catalysed by oxalyl-CoA decarboxylase: ECOK1_2689.
* Formyl-CoA + Oxalate <=> Oxalyl-CoA + Formate. Formyl-CoA + Oxalate <=> Formate + Oxalyl-CoA (R07290, EC 2.8.3.16). Catalysed by formyl-CoA transferase: frc (ECOK1_2690).
* L-Citrulline <=> L-Arginine. L-Arginine + H2O <=> L-Citrulline + Ammonia (R00552, EC 3.5.3.6). Catalysed by arginine deiminase: arcA (ECOK1_4768).
* L-Arginine <=> D-Arginine (R00567, EC 5.1.1.10). Catalysed by amino-acid racemase: ECOK1_3243.
* Indole <=> L-Tryptophan. L-Tryptophan + H2O <=> Indole + Pyruvate + Ammonia (R00673, EC 4.1.99.1). Catalysed by tryptophanase: tnaA (ECOK1_4157).
* Indole <=> L-Tryptophan. L-Serine + Indole <=> L-Tryptophan + H2O (R00674, EC 4.2.1.20). Catalysed by tryptophan synthase alpha chain: trpA; tryptophan synthase beta chain: trpB.
* 3-Dehydroshikimate <=> Shikimate. Shikimate + NAD+ <=> 3-Dehydroshikimate + NADH + H+ (R06847, EC 1.1.1.282). Catalysed by quinate/shikimate dehydrogenase: ECOK1_1812.
* Pyridoxal phosphate <=> Pyridoxamine phosphate. Pyridoxamine phosphate + H2O + Oxygen <=> Pyridoxal phosphate + Ammonia + Hydrogen peroxide (R00277, EC 1.4.3.5). Catalysed by pyridoxamine 5'-phosphate oxidase: pdxH.
* Pyridoxamine phosphate <=> Pyridoxamine. ATP + Pyridoxamine <=> ADP + Pyridoxamine phosphate (R02493, EC 2.7.1.35). Catalysed by pyridoxine kinase: pdxY, pdxK.
* D-Glucono-1,5-lactone <=> D-Glucose. D-Glucose + Ubiquinone <=> D-Glucono-1,5-lactone + Ubiquinol (R06620, EC 1.1.5.2). Catalysed by quinoprotein glucose dehydrogenase: gcd (ECOK1_0126).
* D-Gluconic acid <=> 6-Phospho-D-gluconate. ATP + D-Gluconic acid <=> ADP + 6-Phospho-D-gluconate (R01737, EC 2.7.1.12). Catalysed by gluconokinase: gntK (ECOK1_3861), idnK (ECOK1_4785).
* 2-Dehydro-3-deoxy-D-gluconate <=> (4S)-4,6-Dihydroxy-2,5-dioxohexanoate. 2-Dehydro-3-deoxy-D-gluconate + NAD+ <=> (4S)-4,6-Dihydroxy-2,5-dioxohexanoate + NADH + H+ (R01542, EC 1.1.1.127). Catalysed by 2-dehydro-3-deoxy-D-gluconate 5-dehydrogenase: kduD (ECOK1_3246).
* O-Phospho-L-serine <=> L-Cysteine. O-Phospho-L-serine + Hydrogen sulfide <=> L-Cysteine + Orthophosphate (R07274, EC 2.5.1.47). Catalysed by cysteine synthase: cysK.
* Thiamine <=> Thiamin monophosphate. ATP + Thiamine <=> ADP + Thiamin monophosphate (R02134, EC 2.7.1.89). Catalysed by thiamine kinase: thiK (ECOK1_1214).
* Thymine <=> Thymidine. Thymidine + Orthophosphate <=> Thymine + 2-Deoxy-D-ribose 1-phosphate (R01570, EC 2.4.2.2, 2.4.2.4). Catalysed by thymidine phosphorylase: deoA (ECOK1_4948); purine/pyrimidine-nucleoside phosphorylase: ECOK1_0370.
* Thymidine <=> dTMP. ATP + Thymidine <=> ADP + dTMP (R01567, EC 2.7.1.21). Catalysed by thymidine kinase: tdk (ECOK1_1393).
* dTTP <=> dTMP. dTTP + H2O <=> dTMP + Diphosphate (R11323, EC 3.6.1.9, 3.6.1.-). Catalysed by nucleoside triphosphate diphosphatase: ECOK1_3155; nucleoside triphosphate pyrophosphatase: maf.
* dTMP <=> Thymine. dTMP + H2O <=> Thymine + 2-Deoxy-D-ribose 1-phosphate (R12956, EC 3.2.2.10). Catalysed by pyrimidine/purine-5'-nucleotide nucleosidase: ECOK1_3171.
* Thymidine <=> dTMP. dTMP + H2O <=> Thymidine + Orthophosphate (R01569, EC 3.1.3.5, 3.1.3.89, 3.1.3.-). Catalysed by 5'-nucleotidase: nagD; 5'/3'-nucleotidase: surE; 5'-nucleotidase: ECOK1_0518, ECOK1_3018, ECOK1_4890; 5'-deoxynucleotidase: yfbR; pyrimidine 5'-nucleotidase: yjjG; 5'-nucleotidase / UDP-sugar diphosphatase: ushA.
* 7,8-Diaminononanoate <=> 8-Amino-7-(carboxyamino)nonanoate. 7,8-Diaminononanoate + CO2 <=> 8-Amino-7-(carboxyamino)nonanoate (R12933, EC 6.3.3.3). Catalysed by dethiobiotin synthetase: bioD.
* 3-Hydroxypimeloyl-CoA <=> 3-Oxopimeloyl-CoA. 3-Hydroxypimeloyl-CoA + NAD+ <=> 3-Oxopimeloyl-CoA + NADH + H+ (R05305, EC 1.1.1.35). Catalysed by 3-hydroxyacyl-CoA dehydrogenase / enoyl-CoA hydratase / 3-hydroxybutyryl-CoA epimerase: fadJ; 3-hydroxyacyl-CoA dehydrogenase / enoyl-CoA hydratase / 3-hydroxybutyryl-CoA epimerase / enoyl-CoA isomerase: fadB.
* 3-Oxopimeloyl-CoA <=> Glutaryl-CoA. 3-Oxopimeloyl-CoA + CoA <=> Glutaryl-CoA + Acetyl-CoA (R05586, EC 2.3.1.16). Catalysed by acetyl-CoA acyltransferase: fadI, fadA.
* Biotin <=> Biotinyl-5'-AMP. ATP + Biotin <=> Diphosphate + Biotinyl-5'-AMP (R01074, EC 6.3.4.15). Catalysed by BirA family transcriptional regulator, biotin operon repressor / biotin---[acetyl-CoA-carboxylase] ligase: birA (ECOK1_4449).
* Biotinyl-5'-AMP <=> Holo-[carboxylase]. Biotinyl-5'-AMP + Apo-[carboxylase] <=> AMP + Holo-[carboxylase] (R05145, EC 6.3.4.15). Catalysed by BirA family transcriptional regulator, biotin operon repressor / biotin---[acetyl-CoA-carboxylase] ligase: birA.
* Allantoate <=> (S)-Ureidoglycine. Allantoate + H2O <=> (S)-Ureidoglycine + Ammonia + CO2 (R02423, EC 3.5.3.9). Catalysed by allantoate deiminase: allC (ECOK1_0498).
* (S)-Ureidoglycine <=> (S)-Ureidoglycolate. (S)-Ureidoglycine + H2O <=> (S)-Ureidoglycolate + Ammonia (R05554, EC 3.5.3.26). Catalysed by (S)-ureidoglycine aminohydrolase: ECOK1_0497.
* (S)-Ureidoglycolate <=> Urea. (S)-Ureidoglycolate <=> Glyoxylate + Urea (R00776, EC 4.3.2.3). Catalysed by ureidoglycolate lyase: allA (ECOK1_0488).
* HCO3- <=> CO2. HCO3- + H+ <=> CO2 + H2O (R10092, EC 4.2.1.1). Catalysed by carbonic anhydrase: can (ECOK1_0128).

Name of this pathway: Metabolic pathways - Escherichia coli O18:K1:H7 IHE3034 (ExPEC)
KEGG pathway eih01100
